A KEGG organism pathway
Organism: Bradyrhizobium pachyrhizi (Prokaryotes > Bacteria > Alphaproteobacteria > Bradyrhizobium)
Derived from the reference map by orthology, which does not show that the pathway is active here.

## Reaction sequence 1
1) IMP => Xanthosine 5'-phosphate. IMP + NAD+ + H2O <=> Xanthosine 5'-phosphate + NADH + H+ (R01130, EC 1.1.1.205). Catalysed by IMP dehydrogenase: guaB (QA639_18950).
2) Xanthosine 5'-phosphate => GMP. ATP + Xanthosine 5'-phosphate + Ammonia <=> AMP + Diphosphate + GMP (R01230, EC 6.3.5.2). Catalysed by GMP synthase (glutamine-hydrolysing): QA639_01505, guaA (QA639_19030). Alternatively: ATP + Xanthosine 5'-phosphate + L-Glutamine + H2O <=> AMP + Diphosphate + GMP + L-Glutamate (R01231, EC 6.3.5.2). Catalysed by GMP synthase (glutamine-hydrolysing): QA639_01505, guaA.
3) GMP <=> GDP. ATP + GMP <=> ADP + GDP (R00332, EC 2.7.4.8). Catalysed by guanylate kinase: gmk (QA639_19650).
4) GDP <=> GTP. ATP + GDP <=> ADP + GTP (R00330, EC 2.7.4.6). Catalysed by nucleoside-diphosphate kinase: ndk (QA639_19725).

## Reaction sequence 2
1) UMP <=> UDP. ATP + UMP <=> ADP + UDP (R00158, EC 2.7.4.22). Catalysed by uridylate kinase: pyrH (QA639_23845).
2) UDP <=> UTP. ATP + UDP <=> ADP + UTP (R00156, EC 2.7.4.6). Catalysed by nucleoside-diphosphate kinase: ndk.
3) UTP => CTP. ATP + UTP + Ammonia <=> ADP + Orthophosphate + CTP (R00571, EC 6.3.4.2). Catalysed by CTP synthase: QA639_23605. Alternatively: ATP + UTP + L-Glutamine + H2O <=> ADP + Orthophosphate + CTP + L-Glutamate (R00573, EC 6.3.4.2). Catalysed by CTP synthase: QA639_23605.
4) CTP <=> CDP. ATP + CDP <=> ADP + CTP (R00570, EC 2.7.4.6). Catalysed by nucleoside-diphosphate kinase: ndk.

## Reaction sequence 3 (genes listed for only part of it)
1) AMP => IMP. Reaction R00181. No gene is listed for this step.
2) IMP => Inosine. IMP + H2O <=> Inosine + Orthophosphate (R01126, EC 3.1.3.5). Catalysed by 5'-nucleotidase: QA639_12335; 5'/3'-nucleotidase: surE (QA639_22075).
3) From the substrate of step 1: AMP => Adenosine. AMP + H2O <=> Adenosine + Orthophosphate (R00183, EC 3.1.3.5). Catalysed by 5'-nucleotidase: QA639_12335; 5'/3'-nucleotidase: surE.
4) Adenosine => Inosine. Adenosine + H2O <=> Inosine + Ammonia (R01560, EC 3.5.4.4). Catalysed by purine-nucleoside/S-methyl-5'-thioadenosine phosphorylase / adenosine deaminase: pgeF (QA639_07705).
5) Inosine <=> Hypoxanthine. Inosine + Orthophosphate <=> Hypoxanthine + alpha-D-Ribose 1-phosphate (R01863, EC 2.4.2.1). Catalysed by purine-nucleoside/S-methyl-5'-thioadenosine phosphorylase / adenosine deaminase: pgeF.
6) Hypoxanthine => Xanthine. Hypoxanthine + NAD+ + H2O <=> Xanthine + NADH + H+ (R01768, EC 1.17.1.4). Catalysed by xanthine dehydrogenase YagR molybdenum-binding subunit: QA639_12355, QA639_32835; xanthine dehydrogenase YagS FAD-binding subunit: QA639_07915, QA639_12350, QA639_32840; xanthine dehydrogenase YagT iron-sulfur-binding subunit: paoA (QA639_12345), QA639_32845.
7) Xanthine => Urate. Xanthine + NAD+ + H2O <=> Urate + NADH + H+ (R02103, EC 1.17.1.4). Catalysed by xanthine dehydrogenase YagR molybdenum-binding subunit: QA639_12355, QA639_32835; xanthine dehydrogenase YagS FAD-binding subunit: QA639_07915, QA639_12350, QA639_32840; xanthine dehydrogenase YagT iron-sulfur-binding subunit: paoA, QA639_32845.

## Reaction sequence 4
1) IMP => N6-(1,2-Dicarboxyethyl)-AMP. GTP + IMP + L-Aspartate <=> GDP + Orthophosphate + N6-(1,2-Dicarboxyethyl)-AMP (R01135, EC 6.3.4.4). Catalysed by adenylosuccinate synthase: QA639_36090.
2) N6-(1,2-Dicarboxyethyl)-AMP => AMP. N6-(1,2-Dicarboxyethyl)-AMP <=> Fumarate + AMP (R01083, EC 4.3.2.2). Catalysed by adenylosuccinate lyase: purB (QA639_27950).
3) AMP <=> ADP. ATP + AMP <=> 2 ADP (R00127, EC 2.7.4.3). Catalysed by adenylate kinase: QA639_26095.
4) ADP <=> ATP. ATP + NDP <=> ADP + Nucleoside triphosphate (R00331, EC 2.7.4.6). Catalysed by nucleoside-diphosphate kinase: ndk.

## Reaction sequence 5
1) ADP => dADP. dADP + Thioredoxin disulfide + H2O <=> Thioredoxin + ADP (R02017, EC 1.17.4.1). Catalysed by ribonucleoside-diphosphate reductase alpha chain: QA639_20295, QA639_21005.
2) dADP <=> dATP. ATP + dADP <=> ADP + dATP (R01137, EC 2.7.4.6). Catalysed by nucleoside-diphosphate kinase: ndk.
3) New starting compound: GDP => dGDP. dGDP + Thioredoxin disulfide + H2O <=> GDP + Thioredoxin (R02019, EC 1.17.4.1). Catalysed by ribonucleoside-diphosphate reductase alpha chain: QA639_20295, QA639_21005.
4) dGDP <=> dGTP. ATP + dGDP <=> ADP + dGTP (R01857, EC 2.7.4.6). Catalysed by nucleoside-diphosphate kinase: ndk.
5) New starting compound: CDP => dCDP. dCDP + Thioredoxin disulfide + H2O <=> Thioredoxin + CDP (R02024, EC 1.17.4.1). Catalysed by ribonucleoside-diphosphate reductase alpha chain: QA639_20295, QA639_21005.
6) dCDP <=> dCTP. ATP + dCDP <=> ADP + dCTP (R02326, EC 2.7.4.6). Catalysed by nucleoside-diphosphate kinase: ndk.
7) New starting compound: UDP <=> dUDP. dUDP + Thioredoxin disulfide + H2O <=> Thioredoxin + UDP (R02018, EC 1.17.4.1). Catalysed by ribonucleoside-diphosphate reductase alpha chain: QA639_20295, QA639_21005.
8) dUDP <=> dUTP. ATP + dUDP <=> ADP + dUTP (R02331, EC 2.7.4.6). Catalysed by nucleoside-diphosphate kinase: ndk.

## Reaction sequence 6
1) UDP <=> dUDP. Reaction R02018 (QA639_20295, QA639_21005), as in step 7 of reaction sequence 5.
2) dUDP <=> dUTP. Reaction R02331 (ndk), as in step 8 of reaction sequence 5.
3) dUTP => dUMP. dUTP + H2O <=> dUMP + Diphosphate (R02100, EC 3.6.1.23). Catalysed by dUTP diphosphatase: dut (QA639_00365).
4) dUMP => dTMP. dUMP + 5,10-Methylenetetrahydrofolate <=> Dihydrofolate + dTMP (R02101, EC 2.1.1.45). Catalysed by thymidylate synthase: QA639_30990.
5) dTMP => dTDP. ATP + dTMP <=> ADP + dTDP (R02094, EC 2.7.4.9). Catalysed by dTMP kinase: tmk (QA639_22910).
6) dTDP <=> dTTP. ATP + dTDP <=> ADP + dTTP (R02093, EC 2.7.4.6). Catalysed by nucleoside-diphosphate kinase: ndk.

## Reaction sequence 7 (genes listed for only part of it)
1) GMP => Guanosine. GMP + H2O <=> Guanosine + Orthophosphate (R01227, EC 3.1.3.5). Catalysed by 5'-nucleotidase: QA639_12335; 5'/3'-nucleotidase: surE.
2) Guanosine <=> Guanine. Guanosine + Orthophosphate <=> Guanine + alpha-D-Ribose 1-phosphate (R02147, EC 2.4.2.1). Catalysed by purine-nucleoside/S-methyl-5'-thioadenosine phosphorylase / adenosine deaminase: pgeF.
3) Guanine => Xanthine. Reaction R01676. No gene is listed for this step.
4) Xanthine => Urate. Reaction R02103 (QA639_12355, QA639_32835, QA639_07915, QA639_12350, QA639_32840, paoA, QA639_32845), as in step 7 of reaction sequence 3.

## Further reactions
  AMP => Adenine. AMP + H2O <=> Adenine + D-Ribose 5-phosphate (R00182, EC 3.2.2.4). Catalysed by AMP nucleosidase: QA639_27490.
  Adenine <=> AMP. AMP + Diphosphate <=> Adenine + 5-Phospho-alpha-D-ribose 1-diphosphate (R00190, EC 2.4.2.7). Catalysed by adenine phosphoribosyltransferase: QA639_11250.
  Adenine => Hypoxanthine. Adenine + H2O <=> Hypoxanthine + Ammonia (R01244, EC 3.5.4.2). Catalysed by adenine deaminase: QA639_19100.
  dGTP => Deoxyguanosine. dGTP + H2O <=> Deoxyguanosine + Triphosphate (R01856, EC 3.1.5.1). Catalysed by dGTPase: QA639_22020.
  dGMP => Deoxyguanosine. dGMP + H2O <=> Deoxyguanosine + Orthophosphate (R01968, EC 3.1.3.5, 3.1.3.89). Catalysed by 5'-nucleotidase: QA639_12335; 5'/3'-nucleotidase: surE; 5'-nucleotidase: QA639_31750.
  Guanine => GMP. GMP + Diphosphate <=> Guanine + 5-Phospho-alpha-D-ribose 1-diphosphate (R01229, EC 2.4.2.22). Catalysed by xanthine phosphoribosyltransferase: gpt (QA639_27345).
  dGMP <=> dGDP. ATP + dGMP <=> ADP + dGDP (R02090, EC 2.7.4.8). Catalysed by guanylate kinase: gmk.
  Cytosine => Uracil. Cytosine + H2O <=> Uracil + Ammonia (R00974, EC 3.5.4.1). Catalysed by cytosine/creatinine deaminase: QA639_14095.
  UMP => Uridine. UMP + H2O <=> Uridine + Orthophosphate (R00963, EC 3.1.3.5). Catalysed by 5'-nucleotidase: QA639_12335; 5'/3'-nucleotidase: surE.
  CMP => Cytidine. CMP + H2O <=> Cytidine + Orthophosphate (R00511, EC 3.1.3.5). Catalysed by 5'-nucleotidase: QA639_12335; 5'/3'-nucleotidase: surE.
  CMP <=> CDP. ATP + CMP <=> ADP + CDP (R00512, EC 2.7.4.25). Catalysed by CMP/dCMP kinase: cmk (QA639_00480).
  dCMP => dUMP. dCMP + H2O <=> dUMP + Ammonia (R01663, EC 3.5.4.12). Catalysed by dCMP deaminase: QA639_21840.
  dUMP => dUDP. ATP + dUMP <=> ADP + dUDP (R02098, EC 2.7.4.9). Catalysed by dTMP kinase: tmk.
  dUMP => Deoxyuridine. dUMP + H2O <=> Deoxyuridine + Orthophosphate (R02102, EC 3.1.3.5, 3.1.3.89). Catalysed by 5'-nucleotidase: QA639_12335; 5'/3'-nucleotidase: surE; 5'-nucleotidase: QA639_31750.
  dCMP => Deoxycytidine. dCMP + H2O <=> Deoxycytidine + Orthophosphate (R01664, EC 3.1.3.5, 3.1.3.89). Catalysed by 5'-nucleotidase: QA639_12335; 5'/3'-nucleotidase: surE; 5'-nucleotidase: QA639_31750.
  dCMP <=> dCDP. ATP + dCMP <=> ADP + dCDP (R01665, EC 2.7.4.25). Catalysed by CMP/dCMP kinase: cmk.
  dCTP => dUTP. dCTP + H2O <=> dUTP + Ammonia (R02325, EC 3.5.4.13). Catalysed by dCTP deaminase: QA639_39265.
  dTMP => Thymidine. dTMP + H2O <=> Thymidine + Orthophosphate (R01569, EC 3.1.3.5, 3.1.3.89). Catalysed by 5'-nucleotidase: QA639_12335; 5'/3'-nucleotidase: surE; 5'-nucleotidase: QA639_31750.
  dTTP => dTMP. dTTP + H2O <=> dTMP + Diphosphate (R11323, EC 3.6.1.9, 3.6.1.-). Catalysed by nucleoside triphosphate diphosphatase: mazG (QA639_23110); nucleoside triphosphate pyrophosphatase: QA639_01015, QA639_04590.
  Adenosine <=> Adenine. Adenosine + Orthophosphate <=> Adenine + alpha-D-Ribose 1-phosphate (R01561, EC 2.4.2.1). Catalysed by purine-nucleoside/S-methyl-5'-thioadenosine phosphorylase / adenosine deaminase: pgeF.
  Xanthine => Xanthosine 5'-phosphate. Xanthosine 5'-phosphate + Diphosphate <=> Xanthine + 5-Phospho-alpha-D-ribose 1-diphosphate (R02142, EC 2.4.2.22). Catalysed by xanthine phosphoribosyltransferase: gpt.
  Xanthosine 5'-phosphate => Xanthosine. Xanthosine 5'-phosphate + H2O <=> Xanthosine + Orthophosphate (R02719, EC 3.1.3.5). Catalysed by 5'-nucleotidase: QA639_12335; 5'/3'-nucleotidase: surE.
  ATP => AMP. ATP + H2O <=> AMP + Diphosphate (R00087, EC 3.6.1.9). Catalysed by nucleoside triphosphate diphosphatase: mazG.
  GTP => GMP. GTP + H2O <=> GMP + Diphosphate (R00426, EC 3.6.1.9). Catalysed by nucleoside triphosphate diphosphatase: mazG.
  UTP => UMP. UTP + H2O <=> UMP + Diphosphate (R00662, EC 3.6.1.9, 3.6.1.-). Catalysed by nucleoside triphosphate diphosphatase: mazG; nucleoside triphosphate pyrophosphatase: QA639_01015, QA639_04590.
  CTP => CMP. CTP + H2O <=> CMP + Diphosphate (R00515, EC 3.6.1.9, 3.6.1.-). Catalysed by nucleoside triphosphate diphosphatase: mazG; nucleoside triphosphate pyrophosphatase: QA639_01015, QA639_04590.
  XTP => Xanthosine 5'-phosphate. XTP + H2O <=> Xanthosine 5'-phosphate + Diphosphate (R02720, EC 3.6.1.66). Catalysed by XTP/dITP diphosphohydrolase: rdgB (QA639_00865).
  dIDP <=> dITP. ATP + dIDP <=> ADP + dITP (R03530, EC 2.7.4.6). Catalysed by nucleoside-diphosphate kinase: ndk.
  dITP => 2'-Deoxyinosine 5'-phosphate. dITP + H2O <=> 2'-Deoxyinosine 5'-phosphate + Diphosphate (R03531, EC 3.6.1.66). Catalysed by XTP/dITP diphosphohydrolase: rdgB.
  2'-Deoxyinosine 5'-phosphate => Deoxyinosine. 2'-Deoxyinosine 5'-phosphate + H2O <=> Deoxyinosine + Orthophosphate (R12958, EC 3.1.3.5, 3.1.3.89). Catalysed by 5'-nucleotidase: QA639_12335; 5'/3'-nucleotidase: surE; 5'-nucleotidase: QA639_31750.
  IDP <=> ITP. ATP + IDP <=> ADP + ITP (R00722, EC 2.7.4.6). Catalysed by nucleoside-diphosphate kinase: ndk.
  dAMP <=> dADP. ATP + dAMP <=> ADP + dADP (R01547, EC 2.7.4.3). Catalysed by adenylate kinase: QA639_26095.
  dAMP => Deoxyadenosine. dAMP + H2O <=> Deoxyadenosine + Orthophosphate (R02088, EC 3.1.3.5, 3.1.3.89). Catalysed by 5'-nucleotidase: QA639_12335; 5'/3'-nucleotidase: surE; 5'-nucleotidase: QA639_31750.

Name of this pathway: Nucleotide metabolism - Bradyrhizobium pachyrhizi
KEGG pathway bpah01232
Class: Pathway map

## Modules complete in this genome
  Adenine ribonucleotide biosynthesis, IMP => ADP,ATP (M00049)
  Guanine ribonucleotide biosynthesis, IMP => GDP,GTP (M00050)
  Pyrimidine ribonucleotide biosynthesis, UMP => UDP/UTP,CDP/CTP (M00052)
  Adenine ribonucleotide degradation, AMP => Urate (M00958)
